Pathway: Biosynthesis of cofactors - Paenibacillus mucilaginosus 3016 (part 1 of 2)
KEGG pathway pmq01240
Organism: Paenibacillus mucilaginosus 3016 (Prokaryotes > Bacteria > Bacilli > Paenibacillus)
Projected from a reference pathway through KEGG orthologs, so not all of it need apply to this organism.
Class: Pathway map

[Heme biosynthesis, plants and bacteria, glutamate => heme (module M00121, complete in this genome)]
Step 1: L-Glutamate => L-Glutamyl-tRNA(Glu). tRNA(Glu) + L-Glutamate + ATP <=> L-Glutamyl-tRNA(Glu) + Diphosphate + AMP (R05578, EC 6.1.1.17). Catalysed by glutamyl-tRNA synthetase: PM3016_7006, PM3016_7366.
Step 2: L-Glutamyl-tRNA(Glu) => (S)-4-Amino-5-oxopentanoate. L-Glutamyl-tRNA(Glu) + NADPH + H+ <=> (S)-4-Amino-5-oxopentanoate + tRNA(Glu) + NADP+ (R04109, EC 1.2.1.70). Catalysed by glutamyl-tRNA reductase: PM3016_6084.
Step 3: (S)-4-Amino-5-oxopentanoate => 5-Aminolevulinate. 5-Aminolevulinate <=> (S)-4-Amino-5-oxopentanoate (R02272, EC 5.4.3.8). Catalysed by glutamate-1-semialdehyde 2,1-aminomutase: PM3016_509, PM3016_6076.
Step 4: 5-Aminolevulinate => Porphobilinogen. 2 5-Aminolevulinate <=> Porphobilinogen + 2 H2O (R00036, EC 4.2.1.24). Catalysed by porphobilinogen synthase: PM3016_6079.
Step 5: Porphobilinogen => Hydroxymethylbilane. 4 Porphobilinogen + H2O <=> Hydroxymethylbilane + 4 Ammonia (R00084, EC 2.5.1.61). Catalysed by hydroxymethylbilane synthase: PM3016_6081.
Step 6: Hydroxymethylbilane => Uroporphyrinogen III. Hydroxymethylbilane <=> Uroporphyrinogen III + H2O (R03165, EC 4.2.1.75). Catalysed by uroporphyrinogen-III synthase: PM3016_6492; uroporphyrinogen III methyltransferase / synthase: PM3016_6080.
Step 7: Uroporphyrinogen III => Coproporphyrinogen III. Uroporphyrinogen III <=> Coproporphyrinogen III + 4 CO2 (R03197, EC 4.1.1.37). Catalysed by uroporphyrinogen decarboxylase: PM3016_6078.
Step 8: Coproporphyrinogen III => Protoporphyrinogen IX. Coproporphyrinogen III + 2 S-Adenosyl-L-methionine <=> Protoporphyrinogen IX + 2 CO2 + 2 L-Methionine + 2 5'-Deoxyadenosine (R06895, EC 1.3.98.3). Catalysed by oxygen-independent coproporphyrinogen III oxidase: PM3016_3736.
Step 9: Protoporphyrinogen IX => Protoporphyrin. Protoporphyrinogen IX + 3 Oxygen <=> Protoporphyrin + 3 Hydrogen peroxide (R03222, EC 1.3.3.4). Catalysed by protoporphyrinogen/coproporphyrinogen III oxidase: PM3016_4552, PM3016_4626.
Step 10: Protoporphyrin => Heme. Protoporphyrin + Fe2+ <=> Heme + 2 H+ (R00310, EC 4.98.1.1). Catalysed by protoporphyrin/coproporphyrin ferrochelatase: PM3016_6077.

[Pimeloyl-ACP biosynthesis, BioC-BioH pathway, malonyl-ACP => pimeloyl-ACP (module M00572, complete in this genome)]
Step 1: Malonyl-[acyl-carrier protein] => Malonyl-[acp] methyl ester. S-Adenosyl-L-methionine + Malonyl-[acyl-carrier protein] <=> S-Adenosyl-L-homocysteine + Malonyl-[acp] methyl ester (R09543, EC 2.1.1.197). Catalysed by malonyl-CoA O-methyltransferase: PM3016_503.
Step 2: Malonyl-[acp] methyl ester => 3-Ketoglutaryl-[acp] methyl ester. Malonyl-[acp] methyl ester + Malonyl-[acyl-carrier protein] <=> 3-Ketoglutaryl-[acp] methyl ester + CO2 + Acyl-carrier protein (R10115, EC 2.3.1.179). Catalysed by 3-oxoacyl-[acyl-carrier-protein] synthase II: PM3016_3895, PM3016_3896, PM3016_4559, PM3016_5199.
Step 3: 3-Ketoglutaryl-[acp] methyl ester => 3-Hydroxyglutaryl-[acp] methyl ester. 3-Ketoglutaryl-[acp] methyl ester + NADPH + H+ <=> 3-Hydroxyglutaryl-[acp] methyl ester + NADP+ (R10116, EC 1.1.1.100). Catalysed by 3-oxoacyl-[acyl-carrier protein] reductase: PM3016_1126, PM3016_1209, PM3016_1296, PM3016_1415, PM3016_1677, PM3016_3898, PM3016_4063, PM3016_4184, PM3016_5089, PM3016_5201, PM3016_5878, PM3016_6429.
Step 4: 3-Hydroxyglutaryl-[acp] methyl ester => Enoylglutaryl-[acp] methyl ester. 3-Hydroxyglutaryl-[acp] methyl ester <=> Enoylglutaryl-[acp] methyl ester + H2O (R10117, EC 4.2.1.59). Catalysed by 3-hydroxyacyl-[acyl-carrier-protein] dehydratase: PM3016_3908, PM3016_77.
Step 5: Enoylglutaryl-[acp] methyl ester => Glutaryl-[acp] methyl ester. Enoylglutaryl-[acp] methyl ester + NADPH + H+ <=> Glutaryl-[acp] methyl ester + NADP+ (R10118, EC 1.3.1.10). Catalysed by enoyl-[acyl-carrier protein] reductase I: PM3016_496.
Step 6: Glutaryl-[acp] methyl ester => 3-Ketopimeloyl-[acp] methyl ester. Glutaryl-[acp] methyl ester + Malonyl-[acyl-carrier protein] <=> 3-Ketopimeloyl-[acp] methyl ester + CO2 + Acyl-carrier protein (R10119, EC 2.3.1.179). Catalysed by 3-oxoacyl-[acyl-carrier-protein] synthase II: PM3016_3895, PM3016_3896, PM3016_4559, PM3016_5199.
Step 7: 3-Ketopimeloyl-[acp] methyl ester => 3-Hydroxypimeloyl-[acp] methyl ester. 3-Ketopimeloyl-[acp] methyl ester + NADPH + H+ <=> 3-Hydroxypimeloyl-[acp] methyl ester + NADP+ (R10120, EC 1.1.1.100). Catalysed by 3-oxoacyl-[acyl-carrier protein] reductase: PM3016_1126, PM3016_1209, PM3016_1296, PM3016_1415, PM3016_1677, PM3016_3898, PM3016_4063, PM3016_4184, PM3016_5089, PM3016_5201, PM3016_5878, PM3016_6429.
Step 8: 3-Hydroxypimeloyl-[acp] methyl ester => Enoylpimeloyl-[acp] methyl ester. 3-Hydroxypimeloyl-[acp] methyl ester <=> Enoylpimeloyl-[acp] methyl ester + H2O (R10121, EC 4.2.1.59). Catalysed by 3-hydroxyacyl-[acyl-carrier-protein] dehydratase: PM3016_3908, PM3016_77.
Step 9: Enoylpimeloyl-[acp] methyl ester => Pimeloyl-[acyl-carrier protein] methyl ester. Enoylpimeloyl-[acp] methyl ester + NADPH + H+ <=> Pimeloyl-[acyl-carrier protein] methyl ester + NADP+ (R10122, EC 1.3.1.10). Catalysed by enoyl-[acyl-carrier protein] reductase I: PM3016_496.
Step 10: Pimeloyl-[acyl-carrier protein] methyl ester => Pimeloyl-[acyl-carrier protein]. Pimeloyl-[acyl-carrier protein] methyl ester + H2O <=> Pimeloyl-[acyl-carrier protein] + Methanol (R09725, EC 3.1.1.85). Catalysed by pimeloyl-[acyl-carrier protein] methyl ester esterase: PM3016_502.

[Riboflavin biosynthesis, plants and bacteria, GTP => riboflavin/FMN/FAD (module M00125, complete in this genome)]
Step 1: GTP => 2,5-Diamino-6-(5-phospho-D-ribosylamino)pyrimidin-4(3H)-one. GTP + 4 H2O <=> Formate + 2,5-Diamino-6-(5-phospho-D-ribosylamino)pyrimidin-4(3H)-one + 2 Orthophosphate (R00425, EC 3.5.4.25). Catalysed by GTP cyclohydrolase II: PM3016_1748; 3,4-dihydroxy 2-butanone 4-phosphate synthase / GTP cyclohydrolase II: PM3016_2968.
Step 2: 2,5-Diamino-6-(5-phospho-D-ribosylamino)pyrimidin-4(3H)-one => 5-Amino-6-(5'-phosphoribosylamino)uracil. 2,5-Diamino-6-(5-phospho-D-ribosylamino)pyrimidin-4(3H)-one + H2O <=> 5-Amino-6-(5'-phosphoribosylamino)uracil + Ammonia (R03459, EC 3.5.4.26). Catalysed by diaminohydroxyphosphoribosylaminopyrimidine deaminase / 5-amino-6-(5-phosphoribosylamino)uracil reductase: PM3016_2966.
Step 3: 5-Amino-6-(5'-phosphoribosylamino)uracil => 5-Amino-6-(5'-phospho-D-ribitylamino)uracil. 5-Amino-6-(5'-phospho-D-ribitylamino)uracil + NADP+ <=> 5-Amino-6-(5'-phosphoribosylamino)uracil + NADPH + H+ (R03458, EC 1.1.1.193). Catalysed by diaminohydroxyphosphoribosylaminopyrimidine deaminase / 5-amino-6-(5-phosphoribosylamino)uracil reductase: PM3016_2966.
Step 4: 5-Amino-6-(5'-phospho-D-ribitylamino)uracil => 5-Amino-6-(1-D-ribitylamino)uracil. 5-Amino-6-(5'-phospho-D-ribitylamino)uracil + H2O <=> 5-Amino-6-(1-D-ribitylamino)uracil + Orthophosphate (R07280, EC 3.1.3.104). Catalysed by FMN hydrolase / 5-amino-6-(5-phospho-D-ribitylamino)uracil phosphatase: PM3016_2176; 5-amino-6-(5-phospho-D-ribitylamino)uracil phosphatase: PM3016_1114.
Step 5: New starting compound: D-Ribulose 5-phosphate => L-3,4-Dihydroxybutan-2-one 4-phosphate. D-Ribulose 5-phosphate <=> L-3,4-Dihydroxybutan-2-one 4-phosphate + Formate (R07281, EC 4.1.99.12). Catalysed by 3,4-dihydroxy 2-butanone 4-phosphate synthase / GTP cyclohydrolase II: PM3016_2968.
Step 6: 5-Amino-6-(1-D-ribitylamino)uracil + L-3,4-Dihydroxybutan-2-one 4-phosphate => 6,7-Dimethyl-8-(D-ribityl)lumazine. 5-Amino-6-(1-D-ribitylamino)uracil + L-3,4-Dihydroxybutan-2-one 4-phosphate <=> 6,7-Dimethyl-8-(D-ribityl)lumazine + 2 H2O + Orthophosphate (R04457, EC 2.5.1.78). Catalysed by 6,7-dimethyl-8-ribityllumazine synthase: PM3016_2969.
Step 7: 6,7-Dimethyl-8-(D-ribityl)lumazine => Riboflavin. 2 6,7-Dimethyl-8-(D-ribityl)lumazine <=> Riboflavin + 5-Amino-6-(1-D-ribitylamino)uracil (R00066, EC 2.5.1.9). Catalysed by riboflavin synthase: PM3016_2967.
Step 8: Riboflavin => FMN. ATP + Riboflavin <=> ADP + FMN (R00549, EC 2.7.1.26). Catalysed by riboflavin kinase: PM3016_3303; riboflavin kinase / FMN adenylyltransferase: PM3016_5108.
Step 9: FMN => FAD. ATP + FMN <=> Diphosphate + FAD (R00161, EC 2.7.7.2). Catalysed by riboflavin kinase / FMN adenylyltransferase: PM3016_5108.

[Heme biosynthesis, bacteria, glutamyl-tRNA => coproporphyrin III => heme (module M00926, complete in this genome)]
Step 1: L-Glutamyl-tRNA(Glu) => (S)-4-Amino-5-oxopentanoate. Reaction R04109 (PM3016_6084), as in step 2 of module M00121.
Step 2: (S)-4-Amino-5-oxopentanoate => 5-Aminolevulinate. Reaction R02272 (PM3016_509, PM3016_6076), as in step 3 of module M00121.
Step 3: 5-Aminolevulinate => Porphobilinogen. Reaction R00036 (PM3016_6079), as in step 4 of module M00121.
Step 4: Porphobilinogen => Hydroxymethylbilane. Reaction R00084 (PM3016_6081), as in step 5 of module M00121.
Step 5: Hydroxymethylbilane => Uroporphyrinogen III. Reaction R03165 (PM3016_6492, PM3016_6080), as in step 6 of module M00121.
Step 6: Uroporphyrinogen III => Coproporphyrinogen III. Reaction R03197 (PM3016_6078), as in step 7 of module M00121.
Step 7: Coproporphyrinogen III => Coproporphyrin III. Coproporphyrinogen III + 3 Oxygen <=> Coproporphyrin III + 3 Hydrogen peroxide (R04178, EC 1.3.3.15). Catalysed by protoporphyrinogen/coproporphyrinogen III oxidase: PM3016_4552, PM3016_4626.
Step 8: Coproporphyrin III => Fe-coproporphyrin III. Fe-coproporphyrin III + 2 H+ <=> Coproporphyrin III + Fe2+ (R11329, EC 4.99.1.9). Catalysed by protoporphyrin/coproporphyrin ferrochelatase: PM3016_6077.
Step 9: Fe-coproporphyrin III => Heme. Fe-coproporphyrin III + 2 Hydrogen peroxide <=> Heme + 2 CO2 + 4 H2O (R11522, EC 1.3.98.5). Catalysed by hydrogen peroxide-dependent heme synthase: PM3016_1139.

[Tetrahydrofolate biosynthesis, GTP => THF (module M00126, complete in this genome)]
Step 1: GTP => Formamidopyrimidine nucleoside triphosphate. GTP + H2O <=> Formamidopyrimidine nucleoside triphosphate (R00428, EC 3.5.4.16). Catalysed by GTP cyclohydrolase IA: PM3016_484.
Step 2: Formamidopyrimidine nucleoside triphosphate => 2,5-Diaminopyrimidine nucleoside triphosphate. Formamidopyrimidine nucleoside triphosphate + H2O <=> 2,5-Diaminopyrimidine nucleoside triphosphate + Formate (R05046, EC 3.5.4.16). Catalysed by GTP cyclohydrolase IA: PM3016_484.
Step 3: 2,5-Diaminopyrimidine nucleoside triphosphate <=> 2,5-Diamino-6-(5'-triphosphoryl-3',4'-trihydroxy-2'-oxopentyl)-amino-4-oxopyrimidine (R05048, EC 3.5.4.16). Catalysed by GTP cyclohydrolase IA: PM3016_484.
Step 4: 2,5-Diamino-6-(5'-triphosphoryl-3',4'-trihydroxy-2'-oxopentyl)-amino-4-oxopyrimidine => 7,8-Dihydroneopterin 3'-triphosphate. 7,8-Dihydroneopterin 3'-triphosphate + H2O <=> 2,5-Diamino-6-(5'-triphosphoryl-3',4'-trihydroxy-2'-oxopentyl)-amino-4-oxopyrimidine (R04639, EC 3.5.4.16). Catalysed by GTP cyclohydrolase IA: PM3016_484.
Step 5: 7,8-Dihydroneopterin 3'-triphosphate => Dihydroneopterin phosphate. Reaction R04638. No gene is listed for this step.
Step 6: Dihydroneopterin phosphate => 7,8-Dihydroneopterin. Reaction R04621. No gene is listed for this step.
Alternative to steps 5-6: 7,8-Dihydroneopterin 3'-triphosphate => 7,8-Dihydroneopterin. 7,8-Dihydroneopterin 3'-triphosphate + 3 H2O <=> 7,8-Dihydroneopterin + 3 Orthophosphate (R04620, EC 3.1.3.1). Catalysed by alkaline phosphatase: PM3016_5017; alkaline phosphatase D: PM3016_732.
Step 7: 7,8-Dihydroneopterin => 6-(Hydroxymethyl)-7,8-dihydropterin. 7,8-Dihydroneopterin <=> Glycolaldehyde + 6-(Hydroxymethyl)-7,8-dihydropterin (R03504, EC 4.1.2.25). Catalysed by 7,8-dihydroneopterin aldolase/epimerase/oxygenase: PM3016_7109.
Step 8: 6-(Hydroxymethyl)-7,8-dihydropterin => 6-Hydroxymethyl-7,8-dihydropterin diphosphate. ATP + 6-(Hydroxymethyl)-7,8-dihydropterin <=> AMP + 6-Hydroxymethyl-7,8-dihydropterin diphosphate (R03503, EC 2.7.6.3). Catalysed by 2-amino-4-hydroxy-6-hydroxymethyldihydropteridine diphosphokinase: PM3016_7108.
Step 9: From the product of step 7: 6-(Hydroxymethyl)-7,8-dihydropterin => Dihydropteroate. 6-(Hydroxymethyl)-7,8-dihydropterin + 4-Aminobenzoate <=> Dihydropteroate + H2O (R03066, EC 2.5.1.15). Catalysed by dihydropteroate synthase: PM3016_7110.
Step 10: From the product of step 8: 6-Hydroxymethyl-7,8-dihydropterin diphosphate => Dihydropteroate. 6-Hydroxymethyl-7,8-dihydropterin diphosphate + 4-Aminobenzoate <=> Diphosphate + Dihydropteroate (R03067, EC 2.5.1.15). Catalysed by dihydropteroate synthase: PM3016_7110.
Step 11: Dihydropteroate => Dihydrofolate. ATP + Dihydropteroate + L-Glutamate <=> ADP + Orthophosphate + Dihydrofolate (R02237, EC 6.3.2.12, 6.3.2.17). Catalysed by dihydrofolate synthase / folylpolyglutamate synthase: PM3016_6069.
Step 12: Dihydrofolate <=> Tetrahydrofolate. Tetrahydrofolate + NAD+ <=> Dihydrofolate + NADH + H+ (R00936, EC 1.5.1.3). Catalysed by dihydrofolate reductase: PM3016_849. Alternatively: Tetrahydrofolate + NADP+ <=> Dihydrofolate + NADPH + H+ (R00939, EC 1.5.1.3). Catalysed by dihydrofolate reductase: PM3016_849.

[Pyrimidine ribonucleotide biosynthesis, UMP => UDP/UTP,CDP/CTP (module M00052, complete in this genome)]
Step 1: UMP <=> UDP. ATP + UMP <=> ADP + UDP (R00158, EC 2.7.4.22). Catalysed by uridylate kinase: PM3016_5125.
Step 2: UDP <=> UTP. ATP + UDP <=> ADP + UTP (R00156, EC 2.7.4.6). Catalysed by nucleoside-diphosphate kinase: PM3016_2820, PM3016_3027.
Step 3: UTP => CTP. ATP + UTP + Ammonia <=> ADP + Orthophosphate + CTP (R00571, EC 6.3.4.2). Catalysed by CTP synthase: PM3016_7183. Alternatively: ATP + UTP + L-Glutamine + H2O <=> ADP + Orthophosphate + CTP + L-Glutamate (R00573, EC 6.3.4.2). Catalysed by CTP synthase: PM3016_7183.
Step 4: CTP <=> CDP. ATP + CDP <=> ADP + CTP (R00570, EC 2.7.4.6). Catalysed by nucleoside-diphosphate kinase: PM3016_2820, PM3016_3027.

[NAD biosynthesis, aspartate => quinolinate => NAD (module M00115, complete in this genome)]
Step 1: L-Aspartate => Iminoaspartate. L-Aspartate + Oxygen <=> Iminoaspartate + Hydrogen peroxide (R00481, EC 1.4.3.16). Catalysed by L-aspartate oxidase: PM3016_7119.
Step 2: Iminoaspartate => Quinolinate. Quinolinate + 2 H2O + Orthophosphate <=> Iminoaspartate + Glycerone phosphate (R04292, EC 2.5.1.72). Catalysed by quinolinate synthase: PM3016_7120.
Step 3: Quinolinate => Nicotinate D-ribonucleotide. Nicotinate D-ribonucleotide + Diphosphate + CO2 <=> Quinolinate + 5-Phospho-alpha-D-ribose 1-diphosphate (R03348, EC 2.4.2.19). Catalysed by nicotinate-nucleotide pyrophosphorylase (carboxylating): PM3016_7118.
Step 4: Nicotinate D-ribonucleotide => Deamino-NAD+. ATP + Nicotinate D-ribonucleotide <=> Diphosphate + Deamino-NAD+ (R03005, EC 2.7.7.18). Catalysed by nicotinate-nucleotide adenylyltransferase: PM3016_5622.
Step 5: Deamino-NAD+ => NAD+. ATP + Deamino-NAD+ + Ammonia <=> AMP + Diphosphate + NAD+ (R00189, EC 6.3.1.5). Catalysed by NAD+ synthase: PM3016_463.

[Pantothenate biosynthesis, valine/L-aspartate => pantothenate (module M00119, complete in this genome)]
Step 1: L-Valine <=> 3-Methyl-2-oxobutanoic acid. L-Valine + 2-Oxoglutarate <=> 3-Methyl-2-oxobutanoic acid + L-Glutamate (R01214, EC 2.6.1.42). Catalysed by branched-chain amino acid aminotransferase: PM3016_2754.
Step 2: 3-Methyl-2-oxobutanoic acid => 2-Dehydropantoate. 5,10-Methylenetetrahydrofolate + 3-Methyl-2-oxobutanoic acid + H2O <=> Tetrahydrofolate + 2-Dehydropantoate (R01226, EC 2.1.2.11). Catalysed by 3-methyl-2-oxobutanoate hydroxymethyltransferase: PM3016_3063.
Step 3: 2-Dehydropantoate => (R)-Pantoate. (R)-Pantoate + NADP+ <=> 2-Dehydropantoate + NADPH + H+ (R02472, EC 1.1.1.169). Catalysed by 2-dehydropantoate 2-reductase: PM3016_5528.
Step 4: New starting compound: L-Aspartate => beta-Alanine. L-Aspartate <=> beta-Alanine + CO2 (R00489, EC 4.1.1.11). Catalysed by aspartate 1-decarboxylase: PM3016_3065.
Step 5: (R)-Pantoate + beta-Alanine => Pantothenate. ATP + (R)-Pantoate + beta-Alanine <=> AMP + Diphosphate + Pantothenate (R02473, EC 6.3.2.1). Catalysed by pantoate--beta-alanine ligase: PM3016_3064.

[Coenzyme A biosynthesis, pantothenate => CoA (module M00120, complete in this genome)]
Step 1: Pantothenate => D-4'-Phosphopantothenate. ATP + Pantothenate <=> ADP + D-4'-Phosphopantothenate (R03018, EC 2.7.1.33). Catalysed by type III pantothenate kinase: PM3016_7117.
Step 2: D-4'-Phosphopantothenate => (R)-4'-Phosphopantothenoyl-L-cysteine. CTP + D-4'-Phosphopantothenate + L-Cysteine <=> CMP + Diphosphate + (R)-4'-Phosphopantothenoyl-L-cysteine (R04231, EC 6.3.2.5). Catalysed by phosphopantothenoylcysteine decarboxylase / phosphopantothenate---cysteine ligase: PM3016_5248.
Step 3: (R)-4'-Phosphopantothenoyl-L-cysteine => Pantetheine 4'-phosphate. (R)-4'-Phosphopantothenoyl-L-cysteine <=> Pantetheine 4'-phosphate + CO2 (R03269, EC 4.1.1.36). Catalysed by phosphopantothenoylcysteine decarboxylase / phosphopantothenate---cysteine ligase: PM3016_5248.
Step 4: Pantetheine 4'-phosphate => Dephospho-CoA. ATP + Pantetheine 4'-phosphate <=> Diphosphate + Dephospho-CoA (R03035, EC 2.7.7.3). Catalysed by pantetheine-phosphate adenylyltransferase: PM3016_5210.
Step 5: Dephospho-CoA => CoA. ATP + Dephospho-CoA <=> ADP + CoA (R00130, EC 2.7.1.24). Catalysed by dephospho-CoA kinase: PM3016_1623.

[Biotin biosynthesis, pimeloyl-ACP/CoA => biotin (module M00123, complete in this genome)]
Step 1: Pimeloyl-[acyl-carrier protein] => 8-Amino-7-oxononanoate. Pimeloyl-[acyl-carrier protein] + L-Alanine <=> 8-Amino-7-oxononanoate + Acyl-carrier protein + CO2 (R10124, EC 2.3.1.47). Catalysed by 8-amino-7-oxononanoate synthase: PM3016_501.
Step 2: New starting compound: Pimeloyl-CoA => 8-Amino-7-oxononanoate. Pimeloyl-CoA + L-Alanine <=> 8-Amino-7-oxononanoate + CoA + CO2 (R03210, EC 2.3.1.47). Catalysed by 8-amino-7-oxononanoate synthase: PM3016_501.
Step 3: 8-Amino-7-oxononanoate => 7,8-Diaminononanoate. S-Adenosyl-L-methionine + 8-Amino-7-oxononanoate <=> S-Adenosyl-4-methylthio-2-oxobutanoate + 7,8-Diaminononanoate (R03231, EC 2.6.1.62). Catalysed by adenosylmethionine---8-amino-7-oxononanoate aminotransferase: PM3016_465.
Step 4: 7,8-Diaminononanoate => Dethiobiotin. ATP + 7,8-Diaminononanoate + CO2 <=> ADP + Orthophosphate + Dethiobiotin (R03182, EC 6.3.3.3). Catalysed by dethiobiotin synthetase: PM3016_499.
Step 5: Dethiobiotin => Biotin. Dethiobiotin + Sulfur donor + 2 S-Adenosyl-L-methionine + 2 e- + 2 H+ <=> Biotin + 2 L-Methionine + 2 5'-Deoxyadenosine (R01078, EC 2.8.1.6). Catalysed by biotin synthase: PM3016_500.

[Adenine ribonucleotide biosynthesis, IMP => ADP,ATP (module M00049, complete in this genome)]
Step 1: IMP => N6-(1,2-Dicarboxyethyl)-AMP. GTP + IMP + L-Aspartate <=> GDP + Orthophosphate + N6-(1,2-Dicarboxyethyl)-AMP (R01135, EC 6.3.4.4). Catalysed by adenylosuccinate synthase: PM3016_3243, PM3016_7461.
Step 2: N6-(1,2-Dicarboxyethyl)-AMP => AMP. N6-(1,2-Dicarboxyethyl)-AMP <=> Fumarate + AMP (R01083, EC 4.3.2.2). Catalysed by adenylosuccinate lyase: PM3016_6887.
Step 3: AMP => ADP. ATP + AMP <=> 2 ADP (R00127, EC 2.7.4.3). Catalysed by adenylate kinase: PM3016_7048.
Step 4: ADP => ATP. ATP + NDP <=> ADP + Nucleoside triphosphate (R00331, EC 2.7.4.6). Catalysed by nucleoside-diphosphate kinase: PM3016_2820, PM3016_3027.

[Lipoic acid biosynthesis, animals and bacteria, octanoyl-ACP => dihydrolipoyl-H => dihydrolipoyl-E2 (module M00883, complete in this genome)]
Step 1: Octanoyl-[acp] => [Glycine cleavage system H]-N6-octanoyl-L-lysine. Octanoyl-[acp] + Glycine cleavage system H <=> [Glycine cleavage system H]-N6-octanoyl-L-lysine + Acyl-carrier protein (R12428, EC 2.3.1.181). Catalysed by lipoyl(octanoyl) transferase: PM3016_1989.
Step 2: [Glycine cleavage system H]-N6-octanoyl-L-lysine => Dihydrolipoylprotein. [Glycine cleavage system H]-N6-octanoyl-L-lysine + [Fe-S] cluster scaffold protein carrying a [4Fe-4S]2+ cluster + 2 S-Adenosyl-L-methionine + 2 Reduced [2Fe-2S] ferredoxin + 8 H+ <=> Dihydrolipoylprotein + [Fe-S] cluster scaffold protein + 2 Hydrogen sulfide + 4 Fe2+ + 2 L-Methionine + 2 5'-Deoxyadenosine + 2 Oxidized [2Fe-2S] ferredoxin (R12424, EC 2.8.1.8). Catalysed by lipoyl synthase: PM3016_1028.
Step 3: Dihydrolipoylprotein => Enzyme N6-(dihydrolipoyl)lysine. Dihydrolipoylprotein + Lipoyl-carrier protein E2 <=> Glycine cleavage system H + Enzyme N6-(dihydrolipoyl)lysine (R12432, EC 2.3.1.204). Catalysed by lipoyl-[GcvH]:protein N-lipoyltransferase: PM3016_5965.

[Cobalamin biosynthesis, anaerobic, uroporphyrinogen III => sirohydrochlorin => cobyrinate a,c-diamide (module M00924, partly present)]
Step 1: Uroporphyrinogen III => Precorrin 2. 2 S-Adenosyl-L-methionine + Uroporphyrinogen III <=> 2 S-Adenosyl-L-homocysteine + Precorrin 2 (R03194, EC 2.1.1.107). Catalysed by uroporphyrinogen III methyltransferase / synthase: PM3016_6080.
Step 2: Precorrin 2 => Sirohydrochlorin. Precorrin 2 + NAD+ <=> Sirohydrochlorin + NADH + H+ (R03947, EC 1.3.1.76). Catalysed by precorrin-2 dehydrogenase: PM3016_6082.
Step 3: Sirohydrochlorin => Cobalt-sirohydrochlorin. Sirohydrochlorin + Cobalt ion <=> Cobalt-sirohydrochlorin + 2 H+ (R05807, EC 4.99.1.3). Catalysed by sirohydrochlorin cobaltochelatase: PM3016_6450.
Step 4: Cobalt-sirohydrochlorin => Cobalt-factor III. Cobalt-sirohydrochlorin + S-Adenosyl-L-methionine <=> Cobalt-factor III + S-Adenosyl-L-homocysteine (R05808, EC 2.1.1.151). Catalysed by precorrin-2/cobalt-factor-2 C20-methyltransferase: PM3016_6445.
Step 5: Cobalt-factor III => Cobalt-precorrin 4. S-Adenosyl-L-methionine + Cobalt-factor III + Reduced acceptor <=> S-Adenosyl-L-homocysteine + Cobalt-precorrin 4 + Acceptor (R11580, EC 2.1.1.272). Catalysed by cobalt-factor III methyltransferase: PM3016_6451.
Step 6: Cobalt-precorrin 4 => Cobalt-precorrin 5A. Cobalt-precorrin 4 + S-Adenosyl-L-methionine <=> Cobalt-precorrin 5A + S-Adenosyl-L-homocysteine (R05810, EC 2.1.1.271). Catalysed by precorrin-4/cobalt-precorrin-4 C11-methyltransferase: PM3016_6444.
Step 7: Cobalt-precorrin 5A => Cobalt-precorrin 5B. Cobalt-precorrin 5A + H2O <=> Cobalt-precorrin 5B + Acetaldehyde (R07772, EC 3.7.1.12). Catalysed by cobalt-precorrin 5A hydrolase: PM3016_6443.
Step 8: Cobalt-precorrin 5B => Cobalt-precorrin 6. Cobalt-precorrin 5B + S-Adenosyl-L-methionine <=> Cobalt-precorrin 6 + S-Adenosyl-L-homocysteine (R07773, EC 2.1.1.195). Catalysed by cobalt-precorrin-5B (C1)-methyltransferase: PM3016_6447.
Step 9: Cobalt-precorrin 6 => Cobalt-dihydro-precorrin 6. Cobalt-precorrin 6 + NADH + H+ <=> Cobalt-dihydro-precorrin 6 + NAD+ (R05812, EC 1.3.1.106). Catalysed by precorrin-6A/cobalt-precorrin-6A reductase: PM3016_6449.
Step 10: Cobalt-dihydro-precorrin 6 => Cobalt-precorrin 7. Cobalt-dihydro-precorrin 6 + S-Adenosyl-L-methionine <=> Cobalt-precorrin 7 + S-Adenosyl-L-homocysteine + CO2 (R07774, EC 2.1.1.196). Catalysed by precorrin-6B C5,15-methyltransferase / cobalt-precorrin-6B C5,C15-methyltransferase: PM3016_6446.
Step 11: Cobalt-precorrin 7 => Cobalt-precorrin 8. Cobalt-precorrin 7 + S-Adenosyl-L-methionine <=> Cobalt-precorrin 8 + S-Adenosyl-L-homocysteine (R07775, EC 2.1.1.289). Catalysed by precorrin-6B C5,15-methyltransferase / cobalt-precorrin-6B C5,C15-methyltransferase: PM3016_6446.
Step 12: Cobalt-precorrin 8 <=> Cobyrinate (R05814, EC 5.4.99.60). Catalysed by precorrin-8X/cobalt-precorrin-8 methylmutase: PM3016_6448.
Step 13: Cobyrinate => Cob(II)yrinate a,c diamide. Cobyrinate + 2 L-Glutamine + 2 ATP + 2 H2O <=> Cob(II)yrinate a,c diamide + 2 L-Glutamate + 2 ADP + 2 Orthophosphate (R05815, EC 6.3.5.11). Catalysed by cobyrinic acid a,c-diamide synthase: PM3016_6442.
